One subsystem of AGORA2 Staphylococcus aureus subsp aureus MRSA131, a genome-scale metabolic model of Staphylococcus aureus subsp aureus MRSA131, version 2.01: 21 reactions and 21 genes.

1. aconitase (half-reaction A, Citrate hydro-lyase), EC 4.2.1.3
   Citrate <=> cis-Aconitate + Water  (cytosol)
   Genes: unknown gene and HMPREF9528_RS10860
   MetaNetX MNXR443

2. aconitase (half-reaction B, Isocitrate hydro-lyase), EC 4.2.1.3
   cis-Aconitate + Water <=> Isocitrate  (cytosol)
   Genes: HMPREF9528_RS10860 and unknown gene
   MetaNetX MNXR30609

3. isocitrate dehydrogenase NAD irreversible
   Isocitrate + Nicotinamide adenine dinucleotide => 2-Oxoglutarate + Carbon dioxide + Nicotinamide adenine dinucleotide - reduced  (cytosol)

4. 2-oxoglutarate synthase (rev), EC 1.2.7.3
   Carbon dioxide + Reduced ferredoxin + Succinyl-CoA <=> 2-Oxoglutarate + Coenzyme A + Oxidized ferredoxin + proton  (cytosol)
   Genes: 754025.3.475_14.peg
   MetaNetX MNXR84838

5. 2-oxoglutarate dehydrogenase, EC 1.2.4.2
   2-Oxoglutarate + proton + Thiamine diphosphate => 3-Carboxy-1-hydroxypropyl-ThPP + Carbon dioxide  (cytosol)
   Genes: 754025.3.2051_11.peg or 754025.3.2052_12.peg
   MetaNetX MNXR70375

6. 3-Carboxy-1-hydroxypropyl-ThPP:lipoamide, EC 1.2.4.2
   3-Carboxy-1-hydroxypropyl-ThPP + lipoamide <=> S-Succinyldihydrolipoamide + Thiamine diphosphate  (cytosol)
   Genes: 754025.3.2051_11.peg or 754025.3.2052_12.peg
   MetaNetX MNXR79613

7. Isocitrate Dehydrogenase (NADP), EC 1.1.1.42
   Isocitrate + Nicotinamide adenine dinucleotide phosphate => 2-Oxoglutarate + Carbon dioxide + Nicotinamide adenine dinucleotide phosphate - reduced  (cytosol)
   Genes: 754025.3.1001_7.peg

8. Oxaloacetate synthase, reversible, EC 2.3.3.1, 2.3.3.3, 4.1.3.7
   Citrate + Coenzyme A + proton <=> Acetyl-CoA + Water + Oxaloacetate  (cytosol)
   Genes: 754025.3.1000.peg
   MetaNetX MNXR1298

9. Malate Dehydrogenase, EC 1.1.1.299, 1.1.1.37
   L-malate + Nicotinamide adenine dinucleotide <=> proton + Nicotinamide adenine dinucleotide - reduced + Oxaloacetate  (cytosol)
   Genes: 754025.3.221_38.peg or 754025.3.2639_38.peg
   Rhea 21435; KEGG R00342; MetaNetX MNXR101439

10. phosphoenolpyruvate carboxykinase, EC 4.1.1.49
   ATP + Oxaloacetate => ADP + Carbon dioxide + Phosphoenolpyruvate  (cytosol)
   Genes: 754025.3.2147_20.peg

11. succinate dehyrdogenase, EC 1.3.99.1
   Flavin adenine dinucleotide reduced + Ubiquinone-8 <=> Flavin adenine dinucleotide oxidized + Ubiquinol-8  (cytosol)
   Genes: (HMPREF9528_RS07140 and HMPREF9528_RS07145) or HMPREF9528_RS07150
   MetaNetX MNXR84240

12. fumarate reductase, EC 1.3.99.1
   Fumarate + Ubiquinol-8 => Ubiquinone-8 + Succinate  (cytosol)

13. succinate dehydrogenase, EC 1.3.5.2
   Flavin adenine dinucleotide oxidized + Succinate <=> Flavin adenine dinucleotide reduced + Fumarate  (cytosol)
   Genes: HMPREF9528_RS07140 and HMPREF9528_RS07150 and HMPREF9528_RS07145
   MetaNetX MNXR82874

14. Fumarase, EC 4.2.1.2
   Fumarate + Water <=> L-malate  (cytosol)
   Genes: 754025.3.377_36.peg
   Rhea 12463; KEGG R01082; MetaNetX MNXR99705

15. (S)-Malate:FAD oxidoreductase, irreversible
   Flavin adenine dinucleotide oxidized + L-malate => Flavin adenine dinucleotide reduced + Oxaloacetate  (cytosol)
   Genes: HMPREF9528_RS17165 or HMPREF9528_RS15980

16. Malate dehydrogenase (ubiquinone 8 as acceptor), EC 1.1.5.4
   L-malate + Ubiquinone-8 => Oxaloacetate + Ubiquinol-8  (cytosol)
   Genes: 754025.3.2401_40.peg
   MetaNetX MNXR69427

17. Malate dehydrogenase (menaquinone 8 as acceptor), EC 1.1.5.4
   L-malate + Menaquinone 8 => Menaquinol 8 + Oxaloacetate  (cytosol)
   Genes: 754025.3.2401_40.peg
   MetaNetX MNXR26688

18. succinate dehydrogenase (irreversible), EC 1.3.5.2
   Ubiquinone-8 + Succinate => Fumarate + Ubiquinol-8  (cytosol)
   Genes: 754025.3.618_28.peg or 754025.3.619_27.peg or 754025.3.620_32.peg
   MetaNetX MNXR69008

19. succinate dehydrogenase (irreversible) (menaquinone8)
   Menaquinone 8 + Succinate => Fumarate + Menaquinol 8  (cytosol)
   Genes: 754025.3.618_28.peg or 754025.3.619_27.peg or 754025.3.620_32.peg

20. succinyl-CoA synthetase (ADP-forming), EC 6.2.1.5
   ATP + Coenzyme A + Succinate <=> ADP + hydrogenphosphate + Succinyl-CoA  (cytosol)
   Genes: 754025.3.519_20.peg or 754025.3.520_21.peg
   MetaNetX MNXR4958

21. succinyl-CoA:enzyme N6-(dihydrolipoyl)lysine S-succinyltransferase, irreversible
   dihydrolipoamide + Succinyl-CoA => S-Succinyldihydrolipoamide + Coenzyme A  (cytosol)
   Genes: 754025.3.2051_11.peg or 754025.3.2052_12.peg

Subsystem: Citric acid cycle